# Arginine biosynthesis - Lysobacter enzymogenes C3
KEGG pathway lez00220
Organism: Lysobacter enzymogenes C3 (Prokaryotes > Bacteria > other Gammaproteobacteria > Lysobacter)
The steps and any description are KEGG's general ones. This genome's genes are matched to them by orthology.
Class: Metabolism > Amino acid metabolism

Arginine biosynthesis, glutamate => acetylcitrulline => arginine (module M00845, complete in this genome)
1. L-Glutamate => N-Acetyl-L-glutamate. Acetyl-CoA + L-Glutamate <=> CoA + N-Acetyl-L-glutamate (R00259, EC 2.3.1.1). Catalysed by amino-acid N-acetyltransferase: GLE_4011; bifunctional N-acetylglutamate synthase/kinase: argB (GLE_1839).
2. N-Acetyl-L-glutamate => N-Acetyl-L-glutamate 5-phosphate. ATP + N-Acetyl-L-glutamate <=> ADP + N-Acetyl-L-glutamate 5-phosphate (R02649, EC 2.7.2.8). Catalysed by bifunctional N-acetylglutamate synthase/kinase: argB.
3. N-Acetyl-L-glutamate 5-phosphate => N-Acetyl-L-glutamate 5-semialdehyde. N-Acetyl-L-glutamate 5-semialdehyde + Orthophosphate + NADP+ <=> N-Acetyl-L-glutamate 5-phosphate + NADPH + H+ (R03443, EC 1.2.1.38). Catalysed by N-acetyl-gamma-glutamyl-phosphate reductase: argC (GLE_1841).
4. N-Acetyl-L-glutamate 5-semialdehyde => N-Acetylornithine. N-Acetylornithine + 2-Oxoglutarate <=> N-Acetyl-L-glutamate 5-semialdehyde + L-Glutamate (R02283, EC 2.6.1.11). Catalysed by acetylornithine/N-succinyldiaminopimelate aminotransferase: astC (GLE_0870).
5. N-Acetylornithine + Carbamoyl phosphate => N-Acetyl-L-citrulline. Carbamoyl phosphate + N-Acetylornithine <=> Orthophosphate + N-Acetyl-L-citrulline (R07245, EC 2.1.3.9). Catalysed by N-acetylornithine carbamoyltransferase: GLE_1836.
6. N-Acetyl-L-citrulline => L-Citrulline. N-Acetyl-L-citrulline + H2O <=> Acetate + L-Citrulline (R09107, EC 3.5.1.16). Catalysed by acetylornithine deacetylase: GLE_1838.
7. L-Citrulline + L-Aspartate => N-(L-Arginino)succinate. ATP + L-Citrulline + L-Aspartate <=> AMP + Diphosphate + N-(L-Arginino)succinate (R01954, EC 6.3.4.5). Catalysed by argininosuccinate synthase: argG (GLE_1837).
8. N-(L-Arginino)succinate => L-Arginine + Fumarate. N-(L-Arginino)succinate <=> Fumarate + L-Arginine (R01086, EC 4.3.2.1). Catalysed by argininosuccinate lyase: argH (GLE_1843).

Ornithine-ammonia cycle (module M00978, partly present)
1. Ammonia => L-Glutamine. ATP + L-Glutamate + Ammonia <=> ADP + Orthophosphate + L-Glutamine (R00253, EC 6.3.1.2). Catalysed by glutamine synthetase: glnA (GLE_5142).
2. L-Glutamine => Carbamoyl phosphate. 2 ATP + L-Glutamine + HCO3- + H2O <=> 2 ADP + Orthophosphate + L-Glutamate + Carbamoyl phosphate (R00575, EC 6.3.5.5). Catalysed by carbamoyl-phosphate synthase large subunit: carB (GLE_2238); carbamoyl-phosphate synthase small subunit: carA (GLE_2237).
3. Carbamoyl phosphate => L-Citrulline. Reaction R01398. No gene is listed for this step.
4. L-Citrulline => N-(L-Arginino)succinate. Reaction R01954 (argG), as in step 7 of module M00845.
5. N-(L-Arginino)succinate => L-Arginine. Reaction R01086 (argH), as in step 8 of module M00845.
6. L-Arginine => CO2 + Ammonia. Reaction R13308. No gene is listed for this step.

Further reactions
* N-Acetylornithine => L-Ornithine. N-Acetylornithine + H2O <=> Acetate + L-Ornithine (R00669, EC 3.5.1.16). Catalysed by acetylornithine deacetylase: GLE_1838.
* L-Arginine => L-Ornithine + Urea. L-Arginine + H2O <=> L-Ornithine + Urea (R00551, EC 3.5.3.1). Catalysed by arginase: rocF (GLE_4333), rocF (GLE_3211).
* L-Glutamate <=> Ammonia. L-Glutamate + NAD+ + H2O <=> 2-Oxoglutarate + Ammonia + NADH + H+ (R00243, EC 1.4.1.2). Catalysed by glutamate dehydrogenase: GLE_2691.
* L-Glutamine => Ammonia. L-Glutamine + H2O <=> L-Glutamate + Ammonia (R00256, EC 6.3.5.5). Catalysed by carbamoyl-phosphate synthase large subunit: carB; carbamoyl-phosphate synthase small subunit: carA.
* 2-Oxoglutarate => L-Glutamate. L-Alanine + 2-Oxoglutarate <=> Pyruvate + L-Glutamate (R00258, EC 2.6.1.2). Catalysed by alanine-synthesizing transaminase: GLE_4788.
* 2-Oxoglutarate => L-Glutamate. L-Aspartate + 2-Oxoglutarate <=> Oxaloacetate + L-Glutamate (R00355, EC 2.6.1.1). Catalysed by aspartate aminotransferase: GLE_3747.

Modules complete in this genome
* Ornithine biosynthesis, glutamate => ornithine (M00028)
* Arginine biosynthesis, glutamate => acetylcitrulline => arginine (M00845)
